AGORA2 Salmonella enterica subsp enterica serovar Enteritidis str CDC 2010K 1566: Butanoate metabolism
Organism: Salmonella enterica subsp enterica serovar Enteritidis str CDC 2010K 1566
10 reactions and 10 genes.

- (S)-3-hydroxybutanoyl-CoA(4-) <=> (R)-3-hydroxybutanoyl-CoA(4-) in the cytosol. (S)-3-Hydroxybutanoyl-coa[c] 3-epimerase (EC 5.1.2.3), encoded by SEEE1566_RS27610 or SEEE1566_RS24670. MetaNetX MNXR6494.
- (R)-3-hydroxybutyrate + NAD+ <=> Acetoacetate + H+ + NADH in the cytosol. (R)-3-Hydroxybutanoate:NAD+ oxidoreductase (EC 1.1.1.30), encoded by SEEE1566_RS40045. MetaNetX MNXR943.
- Acetoacetyl-CoA + Acetate <=> Acetoacetate + Acetyl-CoA in the cytosol. Acetyl-CoA:acetoacetyl-CoA transferase, reversible (EC 2.8.3.8), encoded by SEEE1566_RS43395 and SEEE1566_RS43395. MetaNetX MNXR340.
- 4-Hydroxybutanoate + Acetyl-CoA <=> 4-Hydroxybutyryl-CoA + Acetate in the cytosol. acetyl-CoA: 4-hydroxybutanoate CoA transferase (EC 2.8.3.-), encoded by SEEE1566_RS41075. MetaNetX MNXR16028.
- Acetate + Butanoyl-CoA <=> Acetyl-CoA + Butyrate in the cytosol. Acetyl-CoA:butyrate-CoA transferase, reversible (EC 2.8.3.8), encoded by SEEE1566_RS43395 and SEEE1566_RS43395. MetaNetX MNXR980.
- FAD + glutaryl-CoA(5-) + H+ => crotonoyl-CoA(4-) + CO2 + FADH2 in the cytosol. glutaryl-CoA dehydrogenase (EC 1.3.8.6), no gene assigned. MetaNetX MNXR83034.
- crotonoyl-CoA(4-) + H+ + NADH <=> Butanoyl-CoA + NAD+ in the cytosol. acyl-CoA dehydrogenase (butanoyl-CoA) (EC 1.3.8.1), encoded by SEEE1566_RS29175. MetaNetX MNXR410.
- Hydroxymethylglutaryl-CoA => Acetoacetate + Acetyl-CoA in the cytosol. Hydroxymethylglutaryl-CoA lyase (EC 4.1.3.4), encoded by SEEE1566_RS41085. MetaNetX MNXR2984.
- H2O + NAD+ + Succinic semialdehyde <=> 2 H+ + NADH + Succinate in the cytosol. succinate-semialdehyde dehydrogenase (NAD), reversible (EC 1.2.1.16, 1.2.1.24), encoded by SEEE1566_RS33020 or SEEE1566_RS37180. MetaNetX MNXR4909.
- H2O + NADP+ + Succinic semialdehyde <=> 2 H+ + NADPH + Succinate in the cytosol. succinate-semialdehyde dehydrogenase (NADP), reversible (EC 1.2.1.16), encoded by SEEE1566_RS39425. MetaNetX MNXR4910.